A KEGG organism pathway
Organism: Chlamydia trachomatis E/SotonE8 (Prokaryotes > Bacteria > Chlamydiota > Chlamydia)
Genes are placed on KEGG's reference pathway by orthology. The organism may not use every step.

Reactions:
Glycine => L-Serine. 5,10-Methylenetetrahydrofolate + Glycine + H2O <=> Tetrahydrofolate + L-Serine (R00945, EC 2.1.2.1). Catalysed by glycine hydroxymethyltransferase: SOTONE8_00462.
Glycine => Ammonia. Glycine + Tetrahydrofolate + NAD+ <=> 5,10-Methylenetetrahydrofolate + Ammonia + CO2 + NADH + H+ (R01221, EC 1.4.1.27). Catalysed by dihydrolipoyl dehydrogenase: SOTONE8_00595; glycine cleavage system H protein: SOTONE8_00296.
(S)-Malate <=> Oxaloacetate. (S)-Malate + NAD+ <=> Oxaloacetate + NADH + H+ (R00342, EC 1.1.1.37). Catalysed by malate dehydrogenase: SOTONE8_00401.

This pathway is Glyoxylate and dicarboxylate metabolism - Chlamydia trachomatis E/SotonE8.
KEGG pathway ctrs00630
Class: Metabolism > Carbohydrate metabolism
